Amino Acid Metabolism in an organism or community that the file does not name
Subsystem of SRR9220105.asm1 (Gibbons-Lab/2021_microbiome_course_data), a genome-scale metabolic model of an organism or community that the file does not name. It holds 44 reactions and 20 genes.
The model file names no subsystems; reactions are grouped by the subsystem or pathway that their identifiers have in BiGG, VMH, KEGG or MetaCyc, so a group may be only a fragment of its pathway.

1. 2 methylbutanal dehydrogenase acid forming (2MBALDH)
   2 methylbutyraldehyde + H2O + NAD+ ⇌ 2 methyl butanoic acid + 2 H+ + NADH  (cytosol)

2. Acetolactate synthase (ACLS_b), EC 2.2.1.6
   (S)-2-Acetolactate + Thiamine diphosphate ⇌ Hydroxy ethyl Thiamin diphosphate + Pyruvate  (cytosol)
   Genes: k141_335_80

3. O3-Acetyl-L-serine acetate-lyase (adding hydrogen sulfide) (ACSERHS)
   O-Acetyl-L-serine + Reduced thioredoxin + Thiosulfate → Acetate + L-Cysteine + Sulfite + Oxidized thioredoxin + H+  (cytosol)
   Genes: k141_399_170

4. Aspartate transaminase (ASPTA4)
   2-Oxoglutarate + L-Cysteine → L-Glutamate + Mercaptopyruvate  (cytosol)
   Genes: k141_401_93

5. Aminopeptidase (AMPEP5)
   Ala L glu L + H2O ⇌ L-Alanine + L-Glutamate  (cytosol)
   Genes: k141_401_12

6. L-alanine dehydrogenase (ALAD_L), EC 1.4.1.1
   L-Alanine + H2O + NAD+ → H+ + NADH + Ammonium + Pyruvate  (cytosol)
   Genes: k141_301_106

7. Aminopeptidase (AMPEP12)
   Ala-Gln + H2O ⇌ L-Alanine + L-Glutamine  (cytosol)
   Genes: k141_401_12

8. Aminopeptidase (AMPEP13)
   Ala L asp L + H2O ⇌ L-Alanine + L-Aspartate  (cytosol)
   Genes: k141_401_12

9. Aminopeptidase (AMPEP14)
   H2O + H+ + Met L ala L C8H16N2O3S ⇌ L-Alanine + L-Methionine  (cytosol)
   Genes: k141_401_12

10. Aminopeptidase (AMPEP2)
   Ala-L-Thr-L + H2O ⇌ L-Alanine + L-Threonine  (cytosol)
   Genes: k141_401_12

11. Aminopeptidase (AMPEP4)
   L-alanylglycine + H2O ⇌ L-Alanine + Glycine  (cytosol)
   Genes: k141_401_12

12. Aminopeptidase (AMPEP6)
   Ala-Leu + H2O ⇌ L-Alanine + L-Leucine  (cytosol)
   Genes: k141_401_12

13. Aminopeptidase (AMPEP7)
   Ala-His + H2O ⇌ L-Alanine + L-Histidine  (cytosol)
   Genes: k141_401_12

14. Gly-Leu aminopeptidase (GLYLEUAP)
   Gly-Leu + H2O ⇌ Glycine + L-Leucine + H+  (cytosol)
   Genes: k141_401_12

15. Aminopeptidase (AMPEP1)
   Gly asn L + H2O ⇌ L-Asparagine + Glycine  (cytosol)
   Genes: k141_401_12

16. Aminopeptidase (AMPEP10)
   Gly asp L + H2O ⇌ L-Aspartate + Glycine  (cytosol)
   Genes: k141_401_12

17. Aminopeptidase (AMPEP3)
   Gly-Gln + H2O ⇌ L-Glutamine + Glycine  (cytosol)
   Genes: k141_401_12

18. Carbamoyl-phosphate synthase (glutamine-hydrolysing) (CBPS_1)
   2 ATP + L-Glutamine + H2O + Bicarbonate → 2 ADP + Carbamoyl phosphate + L-Glutamate + 2 H+ + Phosphate  (cytosol)
   Genes: k141_250_156 and k141_250_157

19. Ornithine carbamoyltransferase (OCBT_2)
   Carbamoyl phosphate + Ornithine ⇌ L-Citrulline + H+ + Phosphate  (cytosol)
   Genes: k141_276_12

20. Aminopeptidase (AMPEP8)
   Gly glu L + H2O ⇌ L-Glutamate + Glycine  (cytosol)
   Genes: k141_401_12

21. Aminopeptidase (AMPEP9)
   Gly-Met + H2O ⇌ Glycine + L-Methionine  (cytosol)
   Genes: k141_401_12

22. Gly-Cys aminopeptidase (GLYCYSAP)
   Gly-Cys + H2O ⇌ L-Cysteine + Glycine + H+  (cytosol)
   Genes: k141_401_12

23. Gly-Phe aminopeptidase (GLYPHEAP)
   Gly-Phe + H2O ⇌ Glycine + L-Phenylalanine + H+  (cytosol)
   Genes: k141_401_12

24. Gly-Try aminopeptidase (GLYTYRAP)
   Gly-Tyr + H2O ⇌ Glycine + L-Tyrosine + H+  (cytosol)
   Genes: k141_401_12

25. Threonine phosphotransferase (STPT2)
   O-Phospho-L-serine + L-Threonine → L-Serine + L-Threonine O-3-phosphate  (cytosol)
   Genes: k141_56_124

26. Aminopeptidase (AMPEP11)
   Gly pro L C7H12N2O3 + H2O → Glycine + H+ + L-Proline  (cytosol)
   Genes: k141_401_12

27. Proline oxidase (L-proline, NADP) (PRO1y), EC 1.5.1.2
   NADP+ + L-Proline → 1-Pyrroline-5-carboxylate + 2 H+ + NADPH  (cytosol)
   Genes: k141_401_372

28. Aminopeptidase (AMPEP15)
   H2O + Proline-histidine-glutamine tripeptide → L-Glutamate + L-Histidine + L-Proline  (cytosol)
   Genes: k141_401_12

29. Aminopeptidase (AMPEP16)
   H2O + Lysine-glutamine-glycine tripeptide → L-Glutamate + Glycine + L-Lysine  (cytosol)
   Genes: k141_401_12

30. Aminopeptidase (AMPEP17)
   Glycine-glycine-glutamine tripeptide + H2O → L-Glutamine + 2 Glycine  (cytosol)
   Genes: k141_401_12

31. Aminopeptidase (AMPEP18)
   H2O + Serine-glutamine-glycine tripeptide → L-Glutamate + Glycine + L-Serine  (cytosol)
   Genes: k141_401_12

32. Aspartate-semialdehyde dehydrogenase (ASAD_1)
   4-Phospho-L-aspartate + NADPH + H+ ⇌ L-Aspartate 4-semialdehyde + NADP+ + Phosphate  (cytosol)
   Genes: k141_401_64

33. Cystathionine gamma-lyase (CYSGL)
   O-Acetyl-L-serine + L-Homocysteine → Acetate + L-Cystathionine + H+  (cytosol)
   Genes: k141_459_90

34. 3-dehydroquinate synthase (DHQS_2)
   2-Dehydro-3-deoxy-D-arabino-heptonate 7-phosphate → 3-Dehydroquinate + Phosphate  (cytosol)
   Genes: k141_56_134

35. Homocitrate synthase (HCITS)
   Acetyl-CoA + 2-Oxoglutarate + H2O + 2 H+ → CoA + 2 Hydroxybutane 1 2 4 tricarboxylate C7H7O7  (cytosol)
   Genes: k141_250_115

36. L-Histidinol NAD oxidoreductase (LHISO)
   L-Histidinol + NAD+ → H+ + L-Histidinal + NADH  (cytosol)
   Genes: k141_5_31

37. L-Histidinal NAD oxidoreductase (LHIST)
   H2O + L-Histidinal + NAD+ → 2 H+ + L-Histidine + NADH  (cytosol)
   Genes: k141_5_31

38. 5-methyltetrahydropteroyltriglutamate methyltransferase (MHPGLUT2)
   S-Adenosyl-L-homocysteine + H+ + 5 Methyltetrahydropteroyltri L glutamate C25H36N8O12 ⇌ S-Adenosyl-L-methionine + Tetrahydropteroyltri L glutamate C24H34N8O12  (cytosol)
   Genes: k141_335_20

39. Phosphoribosyl-ATP pyrophosphatase (PRATPP_1)
   H2O + 1-(5-Phosphoribosyl)-ATP → Diphosphate + 1-(5-Phosphoribosyl)-AMP + H+  (cytosol)
   Genes: k141_5_37

40. 3-phosphoshikimate 1-carboxyvinyltransferase (PSCVT_1)
   Phosphoenolpyruvate + Shikimate 5-phosphate ⇌ 5-O-(1-Carboxyvinyl)-3-phosphoshikimate + Phosphate  (cytosol)
   Genes: k141_401_268

41. 2 oxobutanoyl coa phosphotransacetylation (PTAILE)
   2-Methylbutanoyl-CoA + Phosphate → 2 methylbutanoyl p + CoA  (cytosol)
   Genes: k141_401_86

42. 2 methylbutanoyl p acyl kinase (ACKILE)
   2 methylbutanoyl p + ADP → 2 methyl butanoic acid + ATP  (cytosol)
   Genes: k141_401_87

43. PUTA3, EC 1.2.1.88, 1.5.1.12
   L-Glutamate 5-semialdehyde + H2O + NAD+ → L-Glutamate + 2 H+ + NADH  (cytosol)
   Genes: k141_401_372

44. Phosphoserine:homoserine phosphotransferase (STPT1)
   L-Homoserine + O-Phospho-L-serine → O-Phospho-L-homoserine + L-Serine  (cytosol)
   Genes: k141_56_124